CoA synthesis in Streptococcus lutetiensis 033
Subsystem of AGORA2 Streptococcus lutetiensis 033, a genome-scale metabolic model of Streptococcus lutetiensis 033, version 2.01. It holds 11 reactions and 9 genes.

reaction | equation | compartment | EC | gene rule | PMID
ACPS1: acyl-carrier protein synthase | apoprotein + CoA -> acyl carrier protein + H+ + adenosine 3,5-bismonophosphate(4-) | cytosol | 2.7.8.7 | g.206799.CDS.1135 | -
PNTK: Pantothenate Kinase | ATP + (R)-Pantothenate -> D-4-Phosphopantothenate + ADP + H+ | cytosol | 2.7.1.33 | g.206799.CDS.965 or g.206799.CDS.965 | -
PPNCL3: Phosphopantothenate-Cysteine Ligase | D-4-Phosphopantothenate + ATP + L-cysteine -> N-((R)-4-Phosphopantothenoyl)-L-cysteine + AMP + H+ + Diphosphate | cytosol | 6.3.2.-, 6.3.2.5 | g.206799.CDS.930 | -
PPCDC: Phosphopantothenoylcysteine Decarboxylase | N-((R)-4-Phosphopantothenoyl)-L-cysteine + H+ -> CO2 + Pantetheine 4-phosphate | cytosol | 4.1.1.36 | g.206799.CDS.1052 and g.206799.CDS.930 | -
PTPAT: Phosphopantetheine Adenylyltransferase (Ec 2.7.7.3) | ATP + H+ + Pantetheine 4-phosphate -> Dephospho-CoA + Diphosphate | cytosol | - | g.206799.CDS.669 | -
DPCOAK: Dephospho Coenzyme A Kinase | ATP + Dephospho-CoA -> ADP + CoA + H+ | cytosol | 2.7.1.24 | g.206799.CDS.1257 | -
r0578: ATP:Pantothenate 4-Phosphotransferase | ATP + pantetheine <-> ADP + H+ + Pantetheine 4-phosphate | cytosol | 2.7.1.33 | g.206799.CDS.965 | -
r0671: (R)-4-Phosphopantothenate:L-Cysteine Ligase Ec:6.3.2.5 | D-4-Phosphopantothenate + CTP + L-cysteine -> N-((R)-4-Phosphopantothenoyl)-L-cysteine + CMP + H+ + Diphosphate | cytosol | 6.3.2.5 | g.206799.CDS.930 | -
2DHPL: 2 dehydropantoate formaldehyde lyase 3 methyl 2 oxobutanoate forming | 2-Dehydropantoate <-> 3-methyl-2-oxobutanoate + formaldehyde | cytosol | - | g.206799.CDS.144 | -
MOHMT: 3-methyl-2-oxobutanoate hydroxymethyltransferase | 3-methyl-2-oxobutanoate + H2O + 5,10-Methylenetetrahydrofolate -> 2-Dehydropantoate + 5,6,7,8-Tetrahydrofolate | cytosol | 2.1.2.11 | g.206799.CDS.144 | -
DPRr: 2 dehydropantoate 2 reductase | 2-Dehydropantoate + H+ + NADPH <-> NADP+ + (R)-Pantoate | cytosol | 1.1.1.169 | g.206799.CDS.424 or g.206799.CDS.898 or g.206799.CDS.898 | -